Inorganic Ion Transport and Metabolism in Mesorhizobium loti NZP2037
Subsystem of KBase model GCF_001676765.1, a genome-scale metabolic model of Mesorhizobium loti NZP2037. It holds 13 reactions and 20 genes.
The model file names no subsystems; reactions are grouped by the subsystem or pathway that their identifiers have in BiGG, VMH, KEGG or MetaCyc, so a group may be only a fragment of its pathway.

reaction | equation | compartment | EC | gene rule | PMID
rxn05625_c0: nitrite transport in via proton symport, reversible | H+ [extracellular space] + Nitrite [extracellular space] ⇌ H+ [cytosol] + Nitrite [cytosol] | several | - | A9174_RS10410 and A9174_RS21135 | -
rxn05516_c0: Cadmium-translocating P-type ATPase | H2O [cytosol] + ATP [cytosol] + Cd2+ [cytosol] → ADP [cytosol] + Phosphate [cytosol] + H+ [cytosol] + Cd2+ [extracellular space] | several | 3.6.3.3, 3.6.3.46, 3.A.3.-.- | A9174_RS12265 and A9174_RS00975 | -
rxn08471_c0: FMNH2-dependent monooxygenase (sulfoacetate) | O2 + FMNH2 + Sulfoacetate → H2O + Glyoxalate + FMN + H+ + Sulfite | cytosol | - | A9174_RS01450 | -
rxn05145_c0: phosphate-transporting ATPase | H2O [cytosol] + ATP [cytosol] + Phosphate [extracellular space] ⇌ ADP [cytosol] + 2 Phosphate [cytosol] + H+ [cytosol] | several | 3.6.3.27, 3.A.1.7.-, 7.3.2.1 | A9174_RS07120 and A9174_RS07115 and A9174_RS07130 and A9174_RS07125 | -
rxn05150_c0: zinc transport via ABC system | H2O [cytosol] + ATP [cytosol] + Zn2+ [extracellular space] → ADP [cytosol] + Phosphate [cytosol] + Zn2+ [cytosol] + H+ [cytosol] | several | 3.A.1.15.-, 7.2.2.s | A9174_RS25815 and A9174_RS25810 and A9174_RS25805 | -
rxn10168_c0: K(+)-importing ATPase | H2O [cytosol] + ATP [cytosol] + K+ [extracellular space] → ADP [cytosol] + Phosphate [cytosol] + H+ [cytosol] + K+ [cytosol] | several | 3.6.3.10, 3.6.3.12, 7.2.2.d | A9174_RS09360 or A9174_RS09350 or A9174_RS09365 | -
rxn05737_c0: FMN-dependent monooxygenase (taurine) | O2 + Taurine + FMNH2 → H2O + FMN + H+ + Sulfite + Aminoacetaldehyde | cytosol | 1.14.14.5 | A9174_RS01450 | -
rxn05153_c0: sulfate-transporting ATPase | H2O [cytosol] + ATP [cytosol] + Sulfate [extracellular space] → ADP [cytosol] + Phosphate [cytosol] + Sulfate [cytosol] + H+ [cytosol] | several | 3.6.3.25 | A9174_RS17970 and A9174_RS18000 and A9174_RS17990 and A9174_RS17985 and A9174_RS17995 | -
rxn05195_c0: ATP phosphohydrolase (ferric-ion-transporting) | H2O [cytosol] + ATP [cytosol] + fe3 [extracellular space] → ADP [cytosol] + Phosphate [cytosol] + H+ [cytosol] + fe3 [cytosol] | several | 3.6.3.30, 7.2.2.e | - | -
rxn10343_c0: Mercury (Hg+2) ABC transporter | H2O [cytosol] + ATP [cytosol] + Hg2+ [cytosol] → ADP [cytosol] + Phosphate [cytosol] + H+ [cytosol] + Hg2+ [extracellular space] | several | - | A9174_RS12265 and A9174_RS00975 | -
rxn08469_c0: FMNH2-dependent monooxygenase (ethanesulfonate) | O2 + FMNH2 + ethanesulfonate → H2O + FMN + H+ + Acetaldehyde + Sulfite | cytosol | - | A9174_RS01450 | -
rxn05176_c0: thiosulfate transport via ABC system | H2O [cytosol] + ATP [cytosol] + H2S2O3 [extracellular space] → ADP [cytosol] + Phosphate [cytosol] + H+ [cytosol] + H2S2O3 [cytosol] | several | 3.6.3.25, 7.3.2.d | (A9174_RS17970 and A9174_RS18000) or A9174_RS17985 | -
rxn08467_c0: FMNH2-dependent monooxygenase | O2 + FMNH2 + Isethionate → H2O + FMN + H+ + Sulfite + Glycolaldehyde | cytosol | 1.14.14.5 | A9174_RS01450 | -

Genes: A9174_RS10410, A9174_RS21135, A9174_RS12265, A9174_RS00975, A9174_RS01450, A9174_RS07120, A9174_RS07115, A9174_RS07130, A9174_RS07125, A9174_RS25815, A9174_RS25810, A9174_RS25805, A9174_RS09360, A9174_RS09350, A9174_RS09365, A9174_RS17970, A9174_RS18000, A9174_RS17990, A9174_RS17985, A9174_RS17995